Streptococcus pneumoniae R6 SEED model (ModelSEED/ProjectNotebooks), a genome-scale metabolic model of Streptococcus pneumoniae R6: subsystems with one or two reactions

- H2O + Inositol 4-phosphate => Phosphate + H+ + L-Inositol in the cytosol. myo-Inositol 4-phosphate phosphahydrolase (EC 3.1.3.25), encoded by peg.1259.
- H2O + Inositol 3-phosphate => Phosphate + H+ + L-Inositol in the cytosol. 1D-myo-Inositol 3-phosphate phosphahydrolase (EC 3.1.3.25), encoded by peg.1259.
Subsystem: Inositol catabolism

- H2O + Bactoprenyl diphosphate => Phosphate + H+ + Undecaprenylphosphate in the cytosol. Undecaprenyl-diphosphate phosphohydrolase (EC 3.6.1.27), encoded by peg.413.
Subsystem: Teichoic and lipoteichoic acids biosynthesis

- H2O + Chitobiose <=> 2 N-Acetyl-D-glucosamine in the cytosol. Hexosaminidase (EC 3.2.1.52), encoded by peg.57.
- H2O + N-Acetyl-D-glucosamine 6-phosphate <=> Acetate + D-Glucosamine phosphate in the cytosol. N-Acetyl-D-glucosamine-6-phosphate amidohydrolase (EC 3.5.1.25), encoded by peg.1864.
Subsystem: Chitin and N-acetylglucosamine utilization

- L-Serine => NH3 + Pyruvate in the cytosol. L-serine ammonia-lyase (EC 4.3.1.17), encoded by peg.94 and peg.95.
- H2O + NAD + L-Alanine <=> NADH + NH3 + Pyruvate + H+ in the cytosol. L-Alanine:NAD+ oxidoreductase (deaminating) (EC 1.4.1.1), encoded by peg.852 and peg.853 and peg.854.
Subsystem: Pyruvate Alanine Serine Interconversions

- 2-Oxoglutarate + L-Valine <=> L-Glutamate + 3-Methyl-2-oxobutanoate in the cytosol. L-Valine:2-oxoglutarate aminotransferase (EC 2.6.1.6), encoded by peg.758.
- L-Alanine <=> D-Alanine in the cytosol. L-Alanine racemase (EC 5.1.1.1), encoded by peg.2292.
Subsystem: Alanine biosynthesis

- ATP + CoA + H+ + Palmitate => PPi + AMP + Palmitoyl-CoA in the cytosol. Palmitate:CoA ligase (AMP-forming) (EC 6.2.1.3), encoded by peg.966.
Subsystem: n-Phenylalkanoic acid degradation

- 2-Oxoglutarate + L-Isoleucine <=> L-Glutamate + 3MOP in the cytosol. L-Isoleucine:2-oxoglutarate aminotransferase (EC 2.6.1.42), encoded by peg.758.
Subsystem: Isoleucine degradation

- Phosphoenolpyruvate + Glycerone <=> Pyruvate + Glycerone-phosphate in the cytosol. Phosphoenolpyruvate:glycerone phosphotransferase (EC 2.7.1.121), encoded by peg.1059.
Subsystem: Dihydroxyacetone kinases

- ATP + meso-2,6-Diaminopimelate + UDP-N-acetylmuramoyl-L-alanyl-D-glutamate => ADP + Phosphate + H+ + UDP-N-acetylmuramoyl-L-alanyl-D-gamma-glutamyl-meso-2-6-diaminopimelate in the cytosol. UDP-N-acetylmuramoyl-L-alanyl-D-glutamate:meso-2,6- (EC 6.3.2.13), encoded by peg.1383.
Subsystem: Methicillin resistance in Staphylococci

- ribose-5-phosphate <=> D-Ribulose5-phosphate in the cytosol. D-Ribose-5-phosphate ketol-isomerase (EC 5.3.1.6), encoded by peg.2203.
Subsystem: D-ribose utilization

- Isopentenyldiphosphate + DMAPP => PPi + Geranyldiphosphate in the cytosol. Dimethylallyl-diphosphate:isopentenyl-diphosphate (EC 2.5.1.1), encoded by peg.1086.
- Isopentenyldiphosphate + Geranyldiphosphate => PPi + Farnesyldiphosphate in the cytosol. Geranyl-diphosphate:isopentenyl-diphosphate geranyltrans-transferase (EC 2.5.1.1), encoded by peg.1086.
Subsystem: Carotenoids

- NAD + D-mannitol-1-phosphate <=> NADH + H+ + D-fructose-6-phosphate in the cytosol. D-Mannitol-1-phosphate:NAD+ 5-oxidoreductase (EC 1.1.1.17), encoded by peg.359.
Subsystem: Mannitol Utilization

- H2O + NAD + D-Erythrose4-phosphate <=> NADH + 2 H+ + 4-Phosphoerythronate in the cytosol. D-erythrose 4-phosphate:NAD+ oxidoreductase (EC 1.2.1.72), encoded by peg.2100.
- L-Glutamine + Glyceraldehyde3-phosphate + D-Ribulose5-phosphate => 3 H2O + Phosphate + Pyridoxal phosphate + L-Glutamate + 2 H+ in the cytosol. rxn05144, encoded by peg.1320 and peg.1321.
Subsystem: Pyridoxin (Vitamin B6) Biosynthesis

- ATP + N-Acetyl-D-mannosamine <=> ADP + N-Acetylmannosamine 6-phosphate in the cytosol. ATP:N-acyl-D-mannosamine 6-phosphotransferase (EC 2.7.1.60), encoded by peg.1184 or peg.1518 or peg.1947.
Subsystem: CMP-N-acetylneuraminate Biosynthesis

- ATP + D-Tagatose 6-phosphate <=> ADP + D-Tagatose 1,6-biphosphate in the cytosol. ATP:D-tagatose-6-phosphate 1-phosphotransferase (EC 2.7.1.11), encoded by peg.1073 or peg.779 or peg.796.
Subsystem: D-Tagatose and Galactitol Utilization

- H2O + dUTP => PPi + dUMP in the cytosol. dUTP nucleotidohydrolase (EC 3.6.1.19), encoded by peg.23.
Subsystem: Nudix proteins (nucleoside triphosphate hydrolases)

- ATP + D-fructose-1-phosphate <=> ADP + D-fructose-1,6-bisphosphate in the cytosol. ATP:D-fructose-1-phosphate 6-phosphotransferase (EC 2.7.1.56), encoded by peg.1073 or peg.779.
Subsystem: Fructose utilization

- D-mannose-6-phosphate <=> D-fructose-6-phosphate in the cytosol. D-Mannose-6-phosphate ketol-isomerase (EC 5.3.1.8), encoded by peg.647.
Subsystem: Mannose Metabolism

- UDP-galactose <=> UDP-D-galacto-1,4-furanose in the cytosol. UDP-D-galactopyranose furanomutase (EC 5.4.99.9), encoded by peg.319.
Subsystem: LOS core oligosaccharide biosynthesis

- ATP + H+ + Propionate <=> ADP + Propionyl phosphate in the cytosol. ATP:acetate phosphotransferase (EC 2.7.2.1), encoded by peg.1852.
- CoA + 2-Oxobutyrate <=> Formate + Propionyl-CoA in the cytosol. Acetyl-CoA:formate C-acetyltransferase (EC 2.3.1.54), encoded by peg.2095 or peg.415.
Subsystem: Threonine anaerobic catabolism gene cluster

- ATP + Pyruvate <=> ADP + Phosphoenolpyruvate in the cytosol. ATP:pyruvate O2-phosphotransferase (EC 2.7.1.40), encoded by peg.797.
Subsystem: Pyruvate metabolism I: anaplerotic reactions, PEP

- UDP-glucose <=> UDP-galactose in the cytosol. UDPglucose 4-epimerase (EC 5.1.3.2), encoded by peg.1459 or peg.1645 or peg.1681.
Subsystem: N-linked Glycosylation in Bacteria

- H2O + Maltose <=> 2 D-Glucose in the cytosol. alpha-D-Glucoside glucohydrolase (EC 3.2.1.20), encoded by peg.284.
Subsystem: Maltose and Maltodextrin Utilization

- O2 + Phosphate + Pyruvate + 2 H+ => CO2 + H2O2 + Acetylphosphate in the cytosol. Pyruvate:oxygen 2-oxidoreductase (phosphorylating) (EC 1.2.3.3), encoded by peg.642.
Subsystem: Pyruvate metabolism II: acetyl-CoA, acetogenesis from pyruvate

- H2O + Inositol 1-phosphate => Phosphate + H+ + L-Inositol in the cytosol. myo-Inositol 1-phosphate phosphahydrolase (EC 3.1.3.25), encoded by peg.1259.
Subsystem: Di-Inositol-Phosphate biosynthesis

- (R)-S-Lactoylglutathione <=> GSH + 2-Oxopropanal in the cytosol. (R)-S-Lactoylglutathione methylglyoxal-lyase (isomerizing) (EC 4.4.1.5), encoded by peg.864.
- H2O + (R)-S-Lactoylglutathione => GSH + H+ + D-Lactate in the cytosol. S-(2-Hydroxyacyl)glutathione hydrolase (EC 3.1.2.6), encoded by peg.2273.
Subsystem: Methylglyoxal Metabolism

- H2O + Melibiose <=> D-Glucose + Galactose in the cytosol. alpha-D-Glucoside glucohydrolase (EC 3.2.1.20), encoded by peg.1711.
Subsystem: Fructooligosaccharides(FOS) and Raffinose Utilization

- H2O + L-Arginine => NH3 + Citrulline in the cytosol. L-Arginine iminohydrolase (EC 3.5.3.6), encoded by peg.1952 and peg.1953.
Subsystem: Arginine and Ornithine Degradation

- 2-Oxoglutarate + L-Leucine <=> L-Glutamate + 4MOP in the cytosol. L-Leucine:2-oxoglutarate aminotransferase (EC 2.6.1.6), encoded by peg.758.
Subsystem: Leucine Degradation and HMG-CoA Metabolism

- H+ + Prephenate => H2O + CO2 + Phenylpyruvate in the cytosol. Prephenate hydro-lyase (decarboxylating) (EC 4.2.1.51), encoded by peg.1226.
Subsystem: Phenylalanine synthesis

- ATP + Glycerate <=> ADP + 3-Phosphoglycerate in the cytosol. ATP:(R)-glycerate 3-phosphotransferase (EC 2.7.1.31), encoded by peg.1034.
- NAD + Glycerol <=> NADH + H+ + D-Glyceraldehyde in the cytosol. Glycerol:NAD+ oxidoreductase (EC 1.1.1.1), encoded by peg.1668 or peg.2139 or peg.262.
Subsystem: Glycerolipid and Glycerophospholipid Metabolism in Bacteria

- Acetyl-CoA + Formate <=> CoA + Pyruvate in the cytosol. Acetyl-CoA:formate C-acetyltransferase (EC 2.3.1.54), encoded by peg.2095 or peg.415.
Subsystem: Butanol Biosynthesis

- ATP + 5-Formyltetrahydrofolate => ADP + Phosphate + 5-10-Methenyltetrahydrofolate in the cytosol. 5-Formyltetrahydrofolate cyclo-ligase (ADP-forming) (EC 6.3.3.2), encoded by peg.2297.
Subsystem: One-carbon metabolism by tetrahydropterines

- NAD + L-Lactate <=> NADH + Pyruvate + H+ in the cytosol. (S)-Lactate:NAD+ oxidoreductase (EC 1.1.1.27), encoded by peg.1099.
Subsystem: Fermentations: Lactate

- S-Adenosyl-L-methionine + 2-Octaprenyl-6-methoxy-1,4-benzoquinone => S-Adenosyl-homocysteine + H+ + 2-Octaprenyl-3-methyl-6-methoxy-1,4-benzoquinone in the cytosol. rxn03397 (EC 2.1.1.-), encoded by peg.1435.
Subsystem: Ubiquinone Biosynthesis

- H2O + Trehalose 6-phosphate <=> D-Glucose + D-glucose-6-phosphate in the cytosol. alpha,alpha-Trehalose-6-phosphate phosphoglucohydrolase (EC 3.2.1.93), encoded by peg.1696.
Subsystem: Trehalose Uptake and Utilization

- ATP + D-fructose-6-phosphate <=> ADP + D-fructose-1,6-bisphosphate in the cytosol. ATP:D-fructose-6-phosphate 1-phosphotransferase (EC 2.7.1.11), encoded by peg.796.
Subsystem: Hexitol degradation

- Sedoheptulose 1,7-bisphosphate <=> Glycerone-phosphate + D-Erythrose4-phosphate in the cytosol. Sedoheptulose 1,7-bisphosphate D-glyceraldehyde-3-phosphate-lyase (EC 4.1.2.13), encoded by peg.530.
Subsystem: Calvin-Benson cycle

- H2O + Isochorismate => Pyruvate + 2,3-Dihydro-2,3-dihydroxybenzoate_C7H7O4 in the cytosol. Isochorismate pyruvate-hydrolase (EC 3.3.2.1), encoded by peg.1588.
Subsystem: Siderophore enterobactin biosynthesis and ferric enterbactin transport

- H2O + 5-10-Methenyltetrahydrofolate <=> H+ + 10-Formyltetrahydrofolate in the cytosol. 5,10-Methenyltetrahydrofolate 5-hydrolase(decyclizing) (EC 3.5.4.9), encoded by peg.1108 or peg.2115.
Subsystem: Serine-glyoxylate cycle

- Phosphate + H+ + Propionyl-CoA <=> CoA + Propionyl phosphate in the cytosol. acetyl-CoA:phosphate acetyltransferase (EC 2.3.1.8), encoded by peg.1007.
Subsystem: Propanediol utilization

- S-Adenosyl-L-methionine + Demethylphylloquinone => S-Adenosyl-homocysteine + H+ + Vitamin K1 in the cytosol. rxn04674 (EC 2.1.1.-), encoded by peg.1435.
Subsystem: Menaquinone and Phylloquinone Biosynthesis

- H2O + 2 NAD + UDP-glucose <=> 2 NADH + 3 H+ + UDPglucuronate in the cytosol. UDPglucose:NAD+ oxidoreductase (EC 1.1.1.22), encoded by peg.139 or peg.318.
Subsystem: Lipid A-Ara4N pathway ( Polymyxin resistance )

- Uracil + ribose-5-phosphate <=> H2O + Pseudouridine 5'-phosphate in the cytosol. Uracil hydro-lyase (adding D-ribose 5-phosphate) (EC 4.2.1.70), encoded by (peg.1091 and peg.1450) or (peg.1687 and peg.256 and peg.830) or (peg.1687 and peg.597 and peg.830).
Subsystem: tRNA processing

- H+ + ALCTT => CO2 + ACTN in the cytosol. 2-Acetolactate carboxy-lyase (EC 4.1.1.5), encoded by peg.1248.
Subsystem: Murein hydrolase regulation and cell death

- ATP + L-Glutamate + H+ + tRNA-Glu => PPi + AMP + L-Glutamyl-tRNA-Glu in the cytosol. L-Glutamate:tRNA(Glu) ligase (AMP-forming) (EC 6.1.1.17), encoded by peg.1878.
Subsystem: Glu-tRNA(Gln) transamidation

- H2O + 2-Phosphoglycolate => Phosphate + H+ + Glycolate in the cytosol. 2-Phosphoglycolate phosphohydrolase (EC 3.1.3.18), encoded by peg.93.
Subsystem: Glycolate, glyoxylate interconversions

- 4-Hydroxy-2-oxoglutarate <=> Pyruvate + Glyoxalate in the cytosol. 4-Hydroxy-2-oxoglutarate glyoxylate-lyase (EC 4.1.3.16), encoded by peg.287.
Subsystem: Glyoxylate bypass

- H2O + phosphoserine => Phosphate + L-Serine + H+ in the cytosol. L-O-Phosphoserine phosphohydrolase (EC 3.1.3.3), encoded by peg.1033 and peg.2051.
Subsystem: Serine Biosynthesis

- Chorismate => Prephenate in the cytosol. Chorismate pyruvatemutase (EC 5.4.99.5), encoded by peg.1173.
- NAD + Prephenate => NADH + CO2 + p-hydroxyphenylpyruvate in the cytosol. Prephenate:NAD+ oxidoreductase(decarboxylating) (EC 1.3.1.12), encoded by peg.1230.
Subsystem: Chorismate Synthesis

- H2O + GTP => Formate + H+ + 7,8-Dihydroneopterin 3'-triphosphate in the cytosol. GTP 7,8-8,9-dihydrolase (EC 3.5.4.16), encoded by peg.268.
Subsystem: tRNA modification Archaea Henri

- Protoporphyrin + Fe2+ <=> Heme + 2 H+ in the cytosol. Protoporphyrin ferro-lyase (EC 4.99.1.1), encoded by peg.914.
Subsystem: Heme and Siroheme Biosynthesis

- PPi + Biotinyl-5-AMP => ATP + H+ + BIOT in the cytosol. Biotin:CoA ligase (AMP-forming) (EC 6.2.1.11), encoded by peg.1713.
Subsystem: Biotin biosynthesis

- ATP + 2-keto-3-deoxygluconate <=> ADP + 2-Keto-3-deoxy-6-phosphogluconate in the cytosol. ATP:2-dehydro-3-deoxy-D-gluconate 6-phosphotransferase (EC 2.7.1.45), encoded by peg.288.
Subsystem: D-Galacturonate Utilization